One subsystem of 525326.3 (emmamglass/ProbioticsAndWomensHealth), a genome-scale metabolic model of Lactobacillus paragasseri JV-V03: 6 reactions and 8 genes.
The model file names no subsystems; reactions are grouped by the subsystem or pathway that their identifiers have in BiGG, VMH, KEGG or MetaCyc, so a group may be only a fragment of its pathway.
The model names genes by KEGG entries, such as ljf:FI9785_424. These are probably homologs, not this organism's own genes.

1. 1-Deoxy-D-Xylulose-5-Phosphate Synthase, EC 2.2.1.7
   Pyruvate + H+ + Glyceraldehyde3-phosphate => 1-deoxy-D-xylulose5-phosphate + CO2  (cytosol)
   Genes: ljf:FI9785_424 or lpw:LpgJCM5343_03480

2. Hydroxymethylpyrimidine Kinase (Phosphorylating), EC 2.7.1.49
   Toxopyrimidine + ATP <=> ADP + H+ + 4-Amino-5-phosphomethyl-2-methylpyrimidine  (cytosol)
   Genes: lpw:LpgJCM5343_17150

3. Hydroxymethylpyrimidine Phosphokinase, EC 2.7.4.7
   4-Amino-5-phosphomethyl-2-methylpyrimidine + ATP <=> 4-Amino-2-methyl-5-diphosphomethylpyrimidine + ADP  (cytosol)
   Genes: lpw:LpgJCM5343_17150

4. Rxnqt-4191.D, EC 3.1.3.-, 3.1.3.100, 3.1.3.2
   Thiamine phosphate + H2O => Thiamin + Phosphate + H+  (cytosol)
   Genes: lpw:LpgJCM5343_07180 or llm:llmg_1854 or psuu:Psuf_007680 or ney:NCS13_1_1563

5. Thiamine Pyrophosphokinase, EC 2.7.6.2
   ATP + Thiamin <=> AMP + TPP + H+  (cytosol)
   Genes: lpw:LpgJCM5343_07200

6. Thiamin Diphosphate Phosphohydrolase, EC 3.6.1.15
   TPP + H2O <=> Phosphate + H+ + Thiamine phosphate  (cytosol)
   Genes: lpw:LpgJCM5343_07180 or psuu:Psuf_007680 or ney:NCS13_1_1563

Subsystem: Thiamine metabolism